One subsystem of Path2Models BMID000000141513, a genome-scale metabolic model of Thermomonospora curvata (strain ATCC 19995 / DSM 43183 / JCM 3096 / NCIMB 10081): 5 reactions and 4 genes.
The model assigns no subsystems; reactions are grouped by the KEGG pathway of their KEGG reaction, so a group may be only a fragment of its pathway. Arrows are two-way because the pipeline did not curate directions.

1. FMNH2:NAD+ oxidoreductase, EC 1.5.1.-, 1.5.1.29, 1.5.1.39, 1.5.1.41, 1.5.1.42
   2 H(+) + NADH(2-) + flavin mononucleotide ⇌ FMNH2 + NAD(+)  (intracellular)
   Genes: Tcur_0471 or MetaCyc_GHHD_3544_MONOMER or MetaCyc_GHHD_4016_MONOMER

2. R09305, EC 4.-.-.-
   H2O + Octaketide bicyclic intermediate ⇌ 7,9,12-Octaketide intermediate 3  (intracellular)
   Genes: Tcur_2765

3. R06696
   H2O + Dihydrokalafungin ⇌ dioxygen + 5-Deoxodihydrokalafungin  (intracellular)

4. R09308, EC 4.2.1.-
   H2O + (S)-DNPA ⇌ 2-((1R,3S),-1',9'-dihydroxy-1'-methyl-10'-oxo-3',4',5',10'-tetrahydro-1H-benzo[g]isochromen-3'-yl)acetate  (intracellular)

5. R09307
   (S)-4-(3'-acetyl-5'-hydroxy-4'-oxo-1',4'-dihydronapthalen-2'-yl)-3-hydroxybutanoate ⇌ 2-((1R,3S),-1',9'-dihydroxy-1'-methyl-10'-oxo-3',4',5',10'-tetrahydro-1H-benzo[g]isochromen-3'-yl)acetate  (intracellular)

Genes: Tcur_0471, MetaCyc_GHHD_3544_MONOMER, MetaCyc_GHHD_4016_MONOMER, Tcur_2765

Subsystem: Biosynthesis of type II polyketide products